Path2Models BMID000000142360: Aflatoxin biosynthesis
Organism: Bacillus cereus FRI-35
1 reaction and 6 genes.
The model assigns no subsystems; reactions are grouped by the KEGG pathway of their KEGG reaction, so a group may be only a fragment of its pathway. Arrows are two-way because the pipeline did not curate directions.

1. Acetyl-CoA:carbon-dioxide ligase (ADP-forming), EC 6.4.1.2
   H(+) + malonyl-CoA(5-) + ADP + phosphate <-> acetyl-CoA(4-) + ATP + bicarbonate  (intracellular)
   Genes: BCK_12215 or BCK_12220 or BCK_14260 or BCK_14265 or BCK_22105 or BCK_22110

Genes: BCK_12215, BCK_12220, BCK_14260, BCK_14265, BCK_22105, BCK_22110